364 (emmaatlls/git_repository_emma): Heavy Metal Tolerance
Organism: an organism or community that the file does not name
5 reactions and 4 genes.
The model file names no subsystems; reactions are grouped by the subsystem or pathway that their identifiers have in BiGG, VMH, KEGG or MetaCyc, so a group may be only a fragment of its pathway.

1. Cadmium  Cd2  transport out via proton antiport  cytosolexternal
   Cadmium [cytosol] + H+ [periplasm] → Cadmium [extracellular space] + H+ [cytosol]
   Genes: POLKBP_03336 and POLKBP_03337

2. Cadmium  Cd2  transport out via proton antiport  periplasmexternal
   Cadmium [periplasm] + H+ [periplasm] → Cadmium [extracellular space] + H+ [cytosol]
   Genes: POLKBP_03336 and POLKBP_03337

3. Copper  Cu2  transport out via proton antiport  periplasm
   Copper [cytosol] + H+ [periplasm] + Potassium [periplasm] → Copper [periplasm] + H+ [cytosol] + Potassium [cytosol]
   Genes: POLKBP_00850

4. Zinc  Zn2  transport out via proton antiport  cytosolexternal
   H+ [periplasm] + Zinc [cytosol] → H+ [cytosol] + Zinc [extracellular space]
   Genes: (POLKBP_03336 and POLKBP_03337) or (POLKBP_03336 and POLKBP_03337 and POLKBP_03338)

5. Zinc  Zn2  transport out via proton antiport  periplasmexternal
   H+ [periplasm] + Zinc [periplasm] → H+ [cytosol] + Zinc [extracellular space]
   Genes: (POLKBP_03336 and POLKBP_03337) or (POLKBP_03336 and POLKBP_03337 and POLKBP_03338)